universe_draft (cdanielmachado/carveme): Methionine and cysteine metabolism
Organism: an organism or community that the file does not name
14 reactions.
The model file names no subsystems; reactions are grouped by the subsystem or pathway that their identifiers have in BiGG, VMH, KEGG or MetaCyc, so a group may be only a fragment of its pathway.

reaction | equation | compartment | EC | gene rule | PMID
ACDO: Acireductone dioxygenase | O2 + 1,2-Dihydroxy-5-(methylthio)pent-1-en-3-one ⇌ Formate + H+ + 2-keto-4-methylthiobutyrate | cytosol | 1.13.11.54 | - | -
HYPTROXe: Hypotaurine Oxidase, Extracellular | O2 + 2 Hyptaur c ⇌ 2 Taurine | extracellular space | - | - | -
MCLOR | NAD+ + Mercplac c ⇌ H+ + Mercaptopyruvate + NADH | cytosol | 1.1.1.27 | - | -
r0001: Virtual reaction/potential definition | S-Adenosylmethioninamine ⇌ 5-Methylthioadenosine + Adenosylmethioninamine-potential | cytosol | - | - | -
r0142: Sulfite:oxygen oxidoreductase Sulfur metabolism EC:1.8.3.1 | H2O + O2 + Sulfite ⇌ Hydrogen peroxide + Sulfate | mitochondria | 1.8.3.1 | - | -
r0210: L-Serine hydro-lyase (adding homocysteine) Glycine, serine and threonine metabolism EC:4.2.1.22 | H+ + L-Serine + Hydrosulfide ⇌ L-Cysteine + H2O | cytosol | - | - | -
r0027: NADPH:CoA-glutathione oxidoreductase EC:1.8.1.9 | 2 L-Cysteine + NADP+ ⇌ H+ + NADPH + L Cystine | cytosol | 1.8.1.10 | - | -
SFCYSc: Formation of sulfocysteine | L-Cysteine + H+ + Sulfite ⇌ S-Sulfo-L-cysteine | cytosol | - | - | -
r0281: Putrescine:oxygen oxidoreductase (deaminating) Urea cycle and metabolism of amino groups EC:1.4.3.6 | H2O + O2 + Putrescine ⇌ Hydrogen peroxide + Ammonium + 4-Aminobutanal | extracellular space | 1.4.3.10, 1.4.3.22, 1.4.3.6 | - | -
RE1933C: RE1933 | H2O + Homocysteine thiolactone ⇌ H+ + L-Homocysteine | cytosol | 3.4.22.40 | - | -
RE2030M: RE2030 | Acetyl-CoA + L-Methionine ⇌ CoA + H+ + N-Acetylmethionine | mitochondria | 2.3.1.1 | - | -
RE2156M: RE2156 | Acetyl-CoA + L-Cystathionine ⇌ CoA + H+ + N-acetyl-L-cystathionine | mitochondria | - | - | -
RE2223M: RE2223 | Acetyl-CoA + L-Cysteine ⇌ CoA + H+ + N-acetyl-L-cysteine | mitochondria | - | - | -
RE2640C: RE2640 | H2O + N-Acetylmethionine ⇌ Acetate + L-Methionine | cytosol | 3.5.1.14 | - | -